Lysine biosynthesis in an organism or community that the file does not name
Subsystem of cochliobolus_maize_leaf_community (niazchebuet/mazie_CH), a genome-scale metabolic model of an organism or community that the file does not name. It holds 20 reactions and 6 genes.
The model file names no subsystems; reactions are grouped by the subsystem or pathway that their identifiers have in BiGG, VMH, KEGG or MetaCyc, so a group may be only a fragment of its pathway.

- 2-Ketoglutarate + L-Lysine + H+ + NADH -> N6-(L-1,3-Dicarboxypropyl)-L-Lysine + H2O + NAD in the cytosol. N6-(L-1,3-Dicarboxypropyl)-L-lysine NAD+ oxidoreductase (L-lysine-forming), encoded by GRMZM2G181362.
- 2-Ketoglutarate + L-Lysine + H+ + NADH -> N6-(L-1,3-Dicarboxypropyl)-L-Lysine + H2O + NAD in the d. N6-(L-1,3-Dicarboxypropyl)-L-lysine NAD+ oxidoreductase (L-lysine-forming), encoded by GRMZM2G181362.
- 2-Ketoglutarate + L-2-Aminoadipate <-> 2-Oxoadipate + Glt in the cytosol. L-2-aminoadipate 2-oxoglutarate aminotransferase, encoded by GRMZM2G412604.
- 2-Ketoglutarate + L-2-Aminoadipate <-> 2-Oxoadipate + Glt in the d. L-2-aminoadipate 2-oxoglutarate aminotransferase, encoded by GRMZM2G412604.
- N-Succinyl-Ll-2,6-Diaminoheptanedioate + H2O -> Ll-2,6-Diaminoheptanedioate + Suc in the compartment p. N-Succinyl-LL-2,6-diaminoheptanedioate amidohydrolase, no gene assigned.
- Ll-2,6-Diaminoheptanedioate -> Meso-2,6-Diaminoheptanedioate in the compartment p. LL-2,6-Diaminoheptanedioate 2-epimerase, encoded by GRMZM2G130332.
- Meso-2,6-Diaminoheptanedioate -> L-Lysine + CO2 in the compartment p. meso-2,6-diaminoheptanedioate carboxy-lyase (L-lysine-forming), encoded by GRMZM2G020446.
- N-Succinyl-Ll-2,6-Diaminoheptanedioate + H2O -> Ll-2,6-Diaminoheptanedioate + Suc in the q. N-Succinyl-LL-2,6-diaminoheptanedioate amidohydrolase, no gene assigned.
- Ll-2,6-Diaminoheptanedioate -> Meso-2,6-Diaminoheptanedioate in the q. LL-2,6-Diaminoheptanedioate 2-epimerase, encoded by GRMZM2G130332.
- Meso-2,6-Diaminoheptanedioate -> CO2 + L-Lysine in the q. meso-2,6-diaminoheptanedioate carboxy-lyase (L-lysine-forming), encoded by GRMZM2G020446.
- NADH + H+ + 2-Ketoglutarate + L-Lysine -> N6-(L-1,3-Dicarboxypropyl)-L-Lysine + H2O + NAD in the q. N6-(L-1,3-Dicarboxypropyl)-L-lysine NAD+ oxidoreductase (L-lysine-forming), encoded by GRMZM2G181362.
- 2-Ketoglutarate + Ll-2,6-Diaminoheptanedioate <-> H2O + Glt + 2,3,4,5-Tetrahydrodipicolinate in the q. LL-2,6-diaminoheptanedioate 2-oxoglutarate aminotransferase, encoded by GRMZM2G010328.
- 2-Ketoglutarate + N-Succinyl-Ll-2,6-Diaminoheptanedioate <-> Glt + N-Succinyl-2-L-Amino-6-Oxoheptanedioate in the q. N-Succinyl-L-2,6-diaminoheptanedioate 2-oxoglutarate amino-transferase, no gene assigned.
- H2O + Suc-CoA + 2,3,4,5-Tetrahydrodipicolinate -> N-Succinyl-2-L-Amino-6-Oxoheptanedioate + CoA in the q. Succinyl-CoA 2,3,4,5-tetrahydropyridine-2,6-dicarboxylate N-succinyltransferase, no gene assigned.
- H+ + NADH + 2-3-Dihydrodipicolinate -> 2,3,4,5-Tetrahydrodipicolinate + NAD in the compartment p. 2,3,4,5-Tetrahydrodipicolinate NAD+ oxidoreductase, encoded by GRMZM2G044247.
- H2O + Suc-CoA + 2,3,4,5-Tetrahydrodipicolinate -> N-Succinyl-2-L-Amino-6-Oxoheptanedioate + CoA in the compartment p. Succinyl-CoA 2,3,4,5-tetrahydropyridine-2,6-dicarboxylate N-succinyltransferase, no gene assigned.
- 2-Ketoglutarate + N-Succinyl-Ll-2,6-Diaminoheptanedioate <-> Glt + N-Succinyl-2-L-Amino-6-Oxoheptanedioate in the compartment p. N-Succinyl-L-2,6-diaminoheptanedioate 2-oxoglutarate amino-transferase, no gene assigned.
- 2-3-Dihydrodipicolinate + H+ + NADH -> 2,3,4,5-Tetrahydrodipicolinate + NAD in the d. 2,3,4,5-Tetrahydrodipicolinate NAD+ oxidoreductase, encoded by GRMZM2G044247.
- NADH + H+ + 2-3-Dihydrodipicolinate -> 2,3,4,5-Tetrahydrodipicolinate + NAD in the q. 2,3,4,5-Tetrahydrodipicolinate NAD+ oxidoreductase, encoded by GRMZM2G044247.
- H+ + NADPH + 2-3-Dihydrodipicolinate -> NADP + 2,3,4,5-Tetrahydrodipicolinate in the d. 2,3,4,5-Tetrahydrodipicolinate NADP+ oxidoreductase, encoded by GRMZM2G044247.

Genes: GRMZM2G020446, GRMZM2G181362, GRMZM2G412604, GRMZM2G130332, GRMZM2G044247, GRMZM2G010328